One subsystem of EMBL GEMs Shigella flexneri 2a str 301, a genome-scale metabolic model of Shigella flexneri 2a str 301: 3 reactions and 13 genes.
The model file names no subsystems; reactions are grouped by the subsystem or pathway that their identifiers have in BiGG, VMH, KEGG or MetaCyc, so a group may be only a fragment of its pathway.

1. L-arginine transport via ABC system, EC 3.6.3.21
   ATP [cytosol] + H2O [cytosol] + L-Arginine [extracellular space] => ADP [cytosol] + L-Arginine [cytosol] + H+ [cytosol] + Phosphate [cytosol]
   Genes: (NP_706740.2 and NP_706741.1 and NP_706742.1 and NP_706744.2) or (NP_708188.1 and NP_708189.1 and NP_708190.1 and NP_708192.1)

2. L-lysine transport via ABC system, EC 3.6.3.21
   ATP [cytosol] + H2O [cytosol] + L-Lysine [extracellular space] => ADP [cytosol] + H+ [cytosol] + L-Lysine [cytosol] + Phosphate [cytosol]
   Genes: NP_708188.1 and NP_708189.1 and NP_708190.1 and NP_708192.1

3. L-threonine transport via ABC system
   ATP [cytosol] + H2O [cytosol] + L-Threonine [extracellular space] => ADP [cytosol] + H+ [cytosol] + Phosphate [cytosol] + L-Threonine [cytosol]
   Genes: NP_709224.2 and NP_709225.1 and NP_709226.1 and NP_709227.1 and NP_709230.1

Subsystem: ATP-driven transport